One subsystem of Lactobacillus_SEED_model (BioSystemsUM/merlinv4_paper), a genome-scale metabolic model of Lactiplantibacillus plantarum WCFS1: 9 reactions and 11 genes.
The model file names no subsystems; reactions are grouped by the subsystem or pathway that their identifiers have in BiGG, VMH, KEGG or MetaCyc, so a group may be only a fragment of its pathway.

reaction | equation | compartment | EC | gene rule | PMID
ATP:(R)-mevalonate 5-phosphotransferase | ATP + Mevalonic acid <=> ADP + H+ + 5-phosphomevalonate | cytosol_0 | 2.7.1.36 | lp_1735 or (lp_3637 or lp_0184) | -
ATP:(R)-5-phosphomevalonate phosphotransferase | ATP + H+ + 5-phosphomevalonate <=> ADP + 5-diphosphomevalonate | cytosol_0 | 2.7.4.2 | lp_1733 | -
ATP R 5 diphosphomevalonate carboxy lyase adding ATP isopentenyl diphosphate forming | ATP + 5-diphosphomevalonate => ADP + Phosphate + CO2 + Isopentenyldiphosphate | cytosol_0 | 4.1.1.33 | lp_1734 | -
trans trans Farnesyl diphosphate isopentenyl diphosphate farnesyltranstransferase | Isopentenyldiphosphate + Farnesyldiphosphate => PPi + H+ + Geranylgeranyl diphosphate | cytosol_0 | 2.5.1.29 | lp_1066 or lp_1067 | -
Isopentenyl-diphosphate delta3-delta2-isomerase | Isopentenyldiphosphate <=> DMAPP | cytosol_0 | 5.3.3.2 | lp_1732 | -
Dimethylallyl-diphosphate:isopentenyl-diphosphate | Isopentenyldiphosphate + DMAPP => PPi + H+ + Geranyldiphosphate | cytosol_0 | 2.5.1.1 | unknown genes and lp_1602 | -
Geranyl-diphosphate:isopentenyl-diphosphate geranyltrans-transferase | Isopentenyldiphosphate + Geranyldiphosphate => PPi + H+ + Farnesyldiphosphate | cytosol_0 | 2.5.1.10 | (unknown gene and lp_1602 and unknown genes or lp_1602 | -
Undecaprenyl diphosphate synthase | 8 Isopentenyldiphosphate + Farnesyldiphosphate <=> 8 PPi + 8 H+ + Bactoprenyl diphosphate | cytosol_0 | 2.5.1.31 | lp_2051 | -
Mevalonate NAD plus oxidoreductase CoA acetylating | 2 NAD + CoA + Mevalonic acid <=> 2 NADH + 2 H+ + HMG-CoA | cytosol_0 | 1.1.1.88 | lp_0447 | -

Subsystem: Terpenoid backbone biosynthesis